Fatty Acid Metabolism in Bradyrhizobium elkanii WSM2783
Subsystem of EMBL GEMs Bradyrhizobium elkanii WSM2783, a genome-scale metabolic model of Bradyrhizobium elkanii WSM2783. It holds 3 reactions.
The model file names no subsystems; reactions are grouped by the subsystem or pathway that their identifiers have in BiGG, VMH, KEGG or MetaCyc, so a group may be only a fragment of its pathway.

- H2O + Phosphatidylethanolamine (dihexadecanoyl, n-C16:0) => 2-Acyl-sn-glycero-3-phosphoethanolamine (n-C16:0) + H+ + Hexadecanoate (n-C16:0) in the cytosol. PLIPA1E160 (EC 3.1.1.32), no gene assigned.
- H2O + Phosphatidylethanolamine (dioctadecanoyl, n-C18:0) => 2-Acyl-sn-glycero-3-phosphoethanolamine (n-C18:0) + H+ + Octadecanoate (n-C18:0) in the cytosol. PLIPA1E180 (EC 3.1.1.32), no gene assigned.
- 3 H+ + Malonyl-CoA + 2 NADPH + Octadecanoate (n-C18:0) => CO2 + CoA + H2O + 2 NADP+ + Arachidic acid in the cytosol. FAS200, no gene assigned.